Transport, extracellular in an organism or community that the file does not name (part 2 of 12)
Subsystem of iCHO3K_cho_generic_unblocked (LewisLabUCSD/iCHO3K), a genome-scale metabolic model of an organism or community that the file does not name. It holds 1784 reactions and 316 genes.
The model file names no subsystems; reactions are grouped by the subsystem or pathway that their identifiers have in BiGG, VMH, KEGG or MetaCyc, so a group may be only a fragment of its pathway.

165. Y+LAT2 Utilized transport (r1696)
   l-alanine [extracellular space] + sodium [extracellular space] + l-proline [cytosol] -> l-alanine [cytosol] + sodium [cytosol] + l-proline [extracellular space]
   Genes: 100760403 and 100689315

166. Y+LAT2 Utilized transport (r1883)
   l-alanine [cytosol] + l-homoserine [extracellular space] + sodium [extracellular space] -> l-alanine [extracellular space] + l-homoserine [cytosol] + sodium [cytosol]
   Genes: 100760403 and 100689315

167. Y+LAT2 Utilized transport (r1698)
   l-alanine [extracellular space] + sodium [extracellular space] + l-valine [cytosol] -> l-alanine [cytosol] + sodium [cytosol] + l-valine [extracellular space]
   Genes: 100760403 and 100689315

168. Y+LAT2 Utilized transport (r1898)
   l-alanine [cytosol] + l-isoleucine [extracellular space] + sodium [extracellular space] -> l-alanine [extracellular space] + l-isoleucine [cytosol] + sodium [cytosol]
   Genes: 100760403 and 100689315

169. Y+LAT2 Utilized transport (r1700)
   l-alanine [extracellular space] + l-homoserine [cytosol] + sodium [extracellular space] -> l-alanine [cytosol] + l-homoserine [extracellular space] + sodium [cytosol]
   Genes: 100760403 and 100689315

170. Amino Acid-Polyamine-Organocation (APC) TCDB:2.A.3.8.15 (r1993)
   l-alanine [cytosol] + l-lysinium(1+) [extracellular space] -> l-alanine [extracellular space] + l-lysinium(1+) [cytosol]
   Genes: (100760403 or 100759612) and 100689315

171. Y+LAT2 Utilized transport (r1701)
   l-alanine [extracellular space] + l-isoleucine [cytosol] + sodium [extracellular space] -> l-alanine [cytosol] + l-isoleucine [extracellular space] + sodium [cytosol]
   Genes: 100760403 and 100689315

172. Amino Acid-Polyamine-Organocation (APC) TCDB:2.A.3.8.15 (r2009)
   l-alanine [cytosol] + l-argininium(1+) [extracellular space] -> l-alanine [extracellular space] + l-argininium(1+) [cytosol]
   Genes: (100760403 or 100759612) and 100689315

173. Y+LAT2 Utilized transport (r1917)
   l-alanine [extracellular space] + l-lysinium(1+) [cytosol] + sodium [extracellular space] -> l-alanine [cytosol] + l-lysinium(1+) [extracellular space] + sodium [cytosol]
   Genes: 100760403 and 100689315

174. Amino Acid-Polyamine-Organocation (APC) TCDB:2.A.3.8.15 (r2041)
   l-alanine [cytosol] + l-histidine [extracellular space] -> l-alanine [extracellular space] + l-histidine [cytosol]
   Genes: (100760403 or 100759612) and 100689315

175. Y+LAT2 Utilized transport (r1918)
   l-alanine [extracellular space] + l-argininium(1+) [cytosol] + sodium [extracellular space] -> l-alanine [cytosol] + l-argininium(1+) [extracellular space] + sodium [cytosol]
   Genes: 100760403 and 100689315

176. Amino Acid-Polyamine-Organocation (APC) TCDB:2.A.3.8.15 (r2057)
   l-alanine [cytosol] + l-citrulline [extracellular space] -> l-alanine [extracellular space] + l-citrulline [cytosol]
   Genes: (100760403 or 100759612) and 100689315

177. Y+LAT2 Utilized transport (r1919)
   l-alanine [extracellular space] + sodium [extracellular space] + ornithine [cytosol] -> l-alanine [cytosol] + sodium [cytosol] + ornithine [extracellular space]
   Genes: 100760403 and 100689315

178. transport of L-Cystine into the cell in exchange for L-Alanine by b0,+AT transporter at the apical surfaces of the membranes of small intestine and renal cells. (CYSTALArBATtc)
   l-cystine [extracellular space] + l-alanine [cytosol] -> l-cystine [cytosol] + l-alanine [extracellular space]
   Genes: 100759612 and 100765887

179. L-cystine/L-glutamate exchanger (CYSTGLUex)
   l-cystine [extracellular space] + l-glutamate(1-) [cytosol] <-> l-cystine [cytosol] + l-glutamate(1-) [extracellular space]
   Genes: 100764546 and 100689315

180. glutamate intake by system ASCT-1 transporter (GLUPROASCT1)
   l-glutamate(1-) [extracellular space] + sodium [extracellular space] + l-proline [cytosol] -> l-glutamate(1-) [cytosol] + sodium [cytosol] + l-proline [extracellular space]

181. L-glutamate secretion via secretory vesicle (ATP driven) (GLUVESSEC), EC 3.6.3.21
   atp c10h12n5o13p3 [cytosol] + l-glutamate(1-) [cytosol] + h2o [cytosol] -> adp c10h12n5o10p2 [cytosol] + l-glutamate(1-) [extracellular space] + H+ [cytosol] + phosphate [cytosol]

182. Glutamate transport via Na, H symport and K antiport (GLUt6)
   l-glutamate(1-) [extracellular space] + H+ [extracellular space] + potassium [cytosol] + 3 sodium [extracellular space] -> l-glutamate(1-) [cytosol] + H+ [cytosol] + potassium [extracellular space] + 3 sodium [cytosol]
   Genes: 100760895 or 100752285 or 100689464 or 100770833 or 100767052

183. Orotate-Glutamate Antiport (OROTGLUt)
   l-glutamate(1-) [cytosol] + orotate c5h3n2o4 [extracellular space] <-> l-glutamate(1-) [extracellular space] + orotate c5h3n2o4 [cytosol]
   Genes: 100757046

184. Glutamate extracellular major facillitator (r1144)
   l-glutamate(1-) [extracellular space] + sodium [extracellular space] -> l-glutamate(1-) [cytosol] + sodium [cytosol]
   Genes: 100752560

185. Postulated ortorate transport reaction (r0839)
   orotate c5h3n2o4 [extracellular space] <-> orotate c5h3n2o4 [cytosol]

186. H+/K+ gastric/non-gastric P-ATPase and ABC ATPase (HKt), EC 3.6.3.10, 3.6.3.12
   atp c10h12n5o13p3 [cytosol] + h2o [cytosol] + potassium [extracellular space] -> adp c10h12n5o10p2 [cytosol] + H+ [extracellular space] + potassium [cytosol] + phosphate [cytosol]
   Genes: (100767384 and 100750430) or (100750430 and 100765522)

187. D-aspartate transport via Na, H symport and K antiport (ASPDt6)
   d-aspartate(1-) [extracellular space] + H+ [extracellular space] + potassium [cytosol] + 3 sodium [extracellular space] -> d-aspartate(1-) [cytosol] + H+ [cytosol] + potassium [extracellular space] + 3 sodium [cytosol]
   Genes: 100770833 or 100760895 or 100689464 or 100752285 or 100767052

188. D-aspartate transport, extracellular (ASPDTDe)
   d-aspartate(1-) [cytosol] <-> d-aspartate(1-) [extracellular space]

189. Na+/K+ exchanging ATPase (NaKt), EC 3.6.3.9
   atp c10h12n5o13p3 [cytosol] + h2o [cytosol] + 2 potassium [extracellular space] + 3 sodium [cytosol] -> adp c10h12n5o10p2 [cytosol] + H+ [cytosol] + 2 potassium [cytosol] + 3 sodium [extracellular space] + phosphate [cytosol]
   Genes: (100760718 and 100758209) or (100760718 and 100763191) or (100760718 and 100763478) or (100760718 and 100771378) or (100757379 and 100758209) or (100757379 and 100763191) or (100757379 and 100763478) or (100757379 and 100771378) or (100765669 and 100758209) or (100765669 and 100763191) or (100765669 and 100763478) or (100765669 and 100771378)

190. L-aspartate transport via Na, H symport and K antiport (ASPt6)
   l-aspartate(1-) [extracellular space] + H+ [extracellular space] + potassium [cytosol] + 3 sodium [extracellular space] -> l-aspartate(1-) [cytosol] + H+ [cytosol] + potassium [extracellular space] + 3 sodium [cytosol]
   Genes: 100760895 or 100752285 or 100689464 or 100770833 or 100767052

191. diffusion of aspartate into blood (ASPte)
   l-aspartate(1-) [cytosol] <-> l-aspartate(1-) [extracellular space]

192. aspartate intake by system ASCT-1 transporter (ASPPROASCT1)
   l-aspartate(1-) [extracellular space] + sodium [extracellular space] + l-proline [cytosol] -> l-aspartate(1-) [cytosol] + sodium [cytosol] + l-proline [extracellular space]

193. L-proline reversible transport via proton symport (PROt2r)
   H+ [extracellular space] + l-proline [extracellular space] <-> H+ [cytosol] + l-proline [cytosol]
   Genes: 100765800 or 100766093 or 100759799

194. Proline transport (sodium symport) (2:1) (PROt4_2_r)
   2 sodium [extracellular space] + l-proline [extracellular space] <-> 2 sodium [cytosol] + l-proline [cytosol]
   Genes: 100764967

195. Amino Acid-Polyamine-Organocation (APC) TCDB:2.A.3.8.1 (r1552)
   glycine [extracellular space] + l-proline [cytosol] <-> glycine [cytosol] + l-proline [extracellular space]
   Genes: 100768667

196. D-alanine/glycine reversible exchange (ALADGLYexR)
   d-alanine [extracellular space] + glycine [cytosol] <-> d-alanine [cytosol] + glycine [extracellular space]
   Genes: 100769905 and 100689315

197. exit of D-alanine from the enterocytes (ALA_DTDe)
   d-alanine [cytosol] -> d-alanine [extracellular space]

198. D-alanine/glutamine reversible exchange (ALADGLNexR)
   d-alanine [extracellular space] + l-glutamine [cytosol] <-> d-alanine [cytosol] + l-glutamine [extracellular space]
   Genes: 100769905 and 100689315

199. L-cysteine/L-glutamine reversible exchanger (CYSGLUexR)
   l-cysteine [extracellular space] + l-glutamine [cytosol] <-> l-cysteine [cytosol] + l-glutamine [extracellular space]
   Genes: 100689315 and 100769905

200. L-cysteine/L-asparagine Na-dependent exchange (Asn-L in) (ASNCYSNaEx)
   l-asparagine [extracellular space] + l-cysteine [cytosol] + sodium [extracellular space] -> l-asparagine [cytosol] + l-cysteine [extracellular space] + sodium [cytosol]
   Genes: 100763902

201. transport of L-Asparagine into the cell and efflux of L-Phenylalanine out of the cell by LAT2 on the basolateral surfaces of kidney and intestine and Amino Acid-Polyamine-Organocation (APC) TCDB:2.A.3.8.1 (ASNPHELAT2tc)
   l-asparagine [extracellular space] + l-phenylalanine [cytosol] <-> l-asparagine [cytosol] + l-phenylalanine [extracellular space]
   Genes: 100770731 and 100689315

202. Asparagine transport (Na, H coupled) (ASNtN1)
   l-asparagine [extracellular space] + H+ [cytosol] + sodium [extracellular space] <-> l-asparagine [cytosol] + H+ [extracellular space] + sodium [cytosol]
   Genes: 100767098 or 100754504

203. L-cysteine/L-asparagine Na-dependent exchange (Cys-L in) (CYSASNNaEx)
   l-asparagine [cytosol] + l-cysteine [extracellular space] + sodium [extracellular space] -> l-asparagine [extracellular space] + l-cysteine [cytosol] + sodium [cytosol]
   Genes: 100763902

204. L-glutamine/L-asparagine Na-dependent exchange (Asn-L in) (ASNGLNNaEx)
   l-asparagine [extracellular space] + l-glutamine [cytosol] + sodium [extracellular space] -> l-asparagine [cytosol] + l-glutamine [extracellular space] + sodium [cytosol]
   Genes: 100763902

205. L-glutamine/L-asparagine Na-dependent exchange (Gln-L in) (GLNASNNaEx)
   l-asparagine [cytosol] + l-glutamine [extracellular space] + sodium [extracellular space] -> l-asparagine [extracellular space] + l-glutamine [cytosol] + sodium [cytosol]
   Genes: 100763902

206. L-serine/L-asparagine Na-dependent exchange (Asn-L in) (ASNSERNaEx)
   l-asparagine [extracellular space] + sodium [extracellular space] + l-serine [cytosol] -> l-asparagine [cytosol] + sodium [cytosol] + l-serine [extracellular space]
   Genes: 100763902

207. L-serine/L-asparagine Na-dependent exchange (Ser-L in) (SERASNNaEx)
   l-asparagine [cytosol] + sodium [extracellular space] + l-serine [extracellular space] -> l-asparagine [extracellular space] + sodium [cytosol] + l-serine [cytosol]
   Genes: 100763902

208. L-asparagine transport in via sodium symport (ASNt4)
   l-asparagine [extracellular space] + sodium [extracellular space] -> l-asparagine [cytosol] + sodium [cytosol]
   Genes: 100769511 or 100689188 or 100769795

209. L-threonine/L-asparagine Na-dependent exchange (Thr-L in) (THRASNNaEx)
   l-asparagine [cytosol] + sodium [extracellular space] + l-threonine [extracellular space] -> l-asparagine [extracellular space] + sodium [cytosol] + l-threonine [cytosol]
   Genes: 100763902

210. L-threonine/L-asparagine Na-dependent exchange (Asn-L in) (ASNTHRNaEx)
   l-asparagine [extracellular space] + sodium [extracellular space] + l-threonine [cytosol] -> l-asparagine [cytosol] + sodium [cytosol] + l-threonine [extracellular space]
   Genes: 100763902

211. Amino Acid-Polyamine-Organocation (APC) TCDB:2.A.3.8.1 (r1553)
   l-asparagine [cytosol] + glycine [extracellular space] <-> l-asparagine [extracellular space] + glycine [cytosol]
   Genes: 100768667

212. Amino Acid-Polyamine-Organocation (APC) TCDB:2.A.3.8.1 (r1580)
   l-asparagine [cytosol] + l-glutamine [extracellular space] <-> l-asparagine [extracellular space] + l-glutamine [cytosol]
   Genes: 100768667

213. Amino Acid-Polyamine-Organocation (APC) TCDB:2.A.3.8.1 (r1592)
   l-asparagine [cytosol] + l-serine [extracellular space] <-> l-asparagine [extracellular space] + l-serine [cytosol]
   Genes: 100768667

214. Amino Acid-Polyamine-Organocation (APC) TCDB:2.A.3.8.1 (r1603)
   l-asparagine [cytosol] + l-methionine [extracellular space] <-> l-asparagine [extracellular space] + l-methionine [cytosol]
   Genes: 100768667

215. Amino Acid-Polyamine-Organocation (APC) TCDB:2.A.3.8.1 (r1613)
   l-asparagine [cytosol] + l-tryptophan [extracellular space] <-> l-asparagine [extracellular space] + l-tryptophan [cytosol]
   Genes: 100768667

216. Amino Acid-Polyamine-Organocation (APC) TCDB:2.A.3.8.1 (r1630)
   l-asparagine [cytosol] + l-tyrosine [extracellular space] <-> l-asparagine [extracellular space] + l-tyrosine [cytosol]
   Genes: 100768667

217. Amino Acid-Polyamine-Organocation (APC) TCDB:2.A.3.8.1 (r1637)
   l-asparagine [cytosol] + l-cysteine [extracellular space] <-> l-asparagine [extracellular space] + l-cysteine [cytosol]
   Genes: 100768667 and 100689315

218. Amino Acid-Polyamine-Organocation (APC) TCDB:2.A.3.8.1 (r1643)
   l-asparagine [cytosol] + l-leucine [extracellular space] <-> l-asparagine [extracellular space] + l-leucine [cytosol]
   Genes: 100768667 and 100689315

219. Amino Acid-Polyamine-Organocation (APC) TCDB:2.A.3.8.1 (r1648)
   l-asparagine [cytosol] + l-proline [extracellular space] <-> l-asparagine [extracellular space] + l-proline [cytosol]
   Genes: 100768667 and 100689315

220. Amino Acid-Polyamine-Organocation (APC) TCDB:2.A.3.8.1 (r1653)
   l-asparagine [extracellular space] + l-valine [cytosol] <-> l-asparagine [cytosol] + l-valine [extracellular space]
   Genes: 100768667 and 100689315

221. Amino Acid-Polyamine-Organocation (APC) TCDB:2.A.3.8.1 (r1654)
   l-asparagine [extracellular space] + l-threonine [cytosol] <-> l-asparagine [cytosol] + l-threonine [extracellular space]
   Genes: 100768667 and 100689315

222. Amino Acid-Polyamine-Organocation (APC) TCDB:2.A.3.8.1 (r1655)
   l-asparagine [extracellular space] + l-homoserine [cytosol] <-> l-asparagine [cytosol] + l-homoserine [extracellular space]
   Genes: 100768667 and 100689315

223. Amino Acid-Polyamine-Organocation (APC) TCDB:2.A.3.8.1 (r1656)
   l-asparagine [extracellular space] + l-isoleucine [cytosol] <-> l-asparagine [cytosol] + l-isoleucine [extracellular space]
   Genes: 100768667 and 100689315

224. Y+LAT2 Utilized transport (r1682)
   l-asparagine [cytosol] + glycine [extracellular space] + sodium [extracellular space] -> l-asparagine [extracellular space] + glycine [cytosol] + sodium [cytosol]
   Genes: 100760403 and 100689315

225. Y+LAT2 Utilized transport (r1837)
   l-asparagine [extracellular space] + glycine [cytosol] + sodium [extracellular space] -> l-asparagine [cytosol] + glycine [extracellular space] + sodium [cytosol]
   Genes: 100760403 and 100689315

226. Y+LAT2 Utilized transport (r1742)
   l-asparagine [cytosol] + l-methionine [extracellular space] + sodium [extracellular space] -> l-asparagine [extracellular space] + l-methionine [cytosol] + sodium [cytosol]
   Genes: 100760403 and 100689315

227. Y+LAT2 Utilized transport (r1841)
   l-asparagine [extracellular space] + l-methionine [cytosol] + sodium [extracellular space] -> l-asparagine [cytosol] + l-methionine [extracellular space] + sodium [cytosol]
   Genes: 100760403 and 100689315

228. Y+LAT2 Utilized transport (r1757)
   l-asparagine [cytosol] + sodium [extracellular space] + l-tryptophan [extracellular space] -> l-asparagine [extracellular space] + sodium [cytosol] + l-tryptophan [cytosol]
   Genes: 100760403 and 100689315

229. Y+LAT2 Utilized transport (r1842)
   l-asparagine [extracellular space] + sodium [extracellular space] + l-tryptophan [cytosol] -> l-asparagine [cytosol] + sodium [cytosol] + l-tryptophan [extracellular space]
   Genes: 100760403 and 100689315

230. Y+LAT2 Utilized transport (r1772)
   l-asparagine [cytosol] + sodium [extracellular space] + l-phenylalanine [extracellular space] -> l-asparagine [extracellular space] + sodium [cytosol] + l-phenylalanine [cytosol]
   Genes: 100760403 and 100689315

231. Y+LAT2 Utilized transport (r1843)
   l-asparagine [extracellular space] + sodium [extracellular space] + l-phenylalanine [cytosol] -> l-asparagine [cytosol] + sodium [cytosol] + l-phenylalanine [extracellular space]
   Genes: 100760403 and 100689315

232. Y+LAT2 Utilized transport (r1787)
   l-asparagine [cytosol] + sodium [extracellular space] + l-tyrosine [extracellular space] -> l-asparagine [extracellular space] + sodium [cytosol] + l-tyrosine [cytosol]
   Genes: 100760403 and 100689315

233. Y+LAT2 Utilized transport (r1844)
   l-asparagine [extracellular space] + sodium [extracellular space] + l-tyrosine [cytosol] -> l-asparagine [cytosol] + sodium [cytosol] + l-tyrosine [extracellular space]
   Genes: 100760403 and 100689315

234. Y+LAT2 Utilized transport (r1817)
   l-asparagine [cytosol] + l-leucine [extracellular space] + sodium [extracellular space] -> l-asparagine [extracellular space] + l-leucine [cytosol] + sodium [cytosol]
   Genes: 100760403 and 100689315

235. Y+LAT2 Utilized transport (r1846)
   l-asparagine [extracellular space] + l-leucine [cytosol] + sodium [extracellular space] -> l-asparagine [cytosol] + l-leucine [extracellular space] + sodium [cytosol]
   Genes: 100760403 and 100689315

236. Y+LAT2 Utilized transport (r1832)
   l-asparagine [cytosol] + sodium [extracellular space] + l-proline [extracellular space] -> l-asparagine [extracellular space] + sodium [cytosol] + l-proline [cytosol]
   Genes: 100760403 and 100689315

237. Y+LAT2 Utilized transport (r1847)
   l-asparagine [extracellular space] + sodium [extracellular space] + l-proline [cytosol] -> l-asparagine [cytosol] + sodium [cytosol] + l-proline [extracellular space]
   Genes: 100760403 and 100689315

238. Y+LAT2 Utilized transport (r1863)
   l-asparagine [cytosol] + sodium [extracellular space] + l-valine [extracellular space] -> l-asparagine [extracellular space] + sodium [cytosol] + l-valine [cytosol]
   Genes: 100760403 and 100689315

239. Y+LAT2 Utilized transport (r1848)
   l-asparagine [extracellular space] + sodium [extracellular space] + l-valine [cytosol] -> l-asparagine [cytosol] + sodium [cytosol] + l-valine [extracellular space]
   Genes: 100760403 and 100689315

240. Y+LAT2 Utilized transport (r1893)
   l-asparagine [cytosol] + l-homoserine [extracellular space] + sodium [extracellular space] -> l-asparagine [extracellular space] + l-homoserine [cytosol] + sodium [cytosol]
   Genes: 100760403 and 100689315

241. Y+LAT2 Utilized transport (r1850)
   l-asparagine [extracellular space] + l-homoserine [cytosol] + sodium [extracellular space] -> l-asparagine [cytosol] + l-homoserine [extracellular space] + sodium [cytosol]
   Genes: 100760403 and 100689315

242. Y+LAT2 Utilized transport (r1908)
   l-asparagine [cytosol] + l-isoleucine [extracellular space] + sodium [extracellular space] -> l-asparagine [extracellular space] + l-isoleucine [cytosol] + sodium [cytosol]
   Genes: 100760403 and 100689315

243. Y+LAT2 Utilized transport (r1851)
   l-asparagine [extracellular space] + l-isoleucine [cytosol] + sodium [extracellular space] -> l-asparagine [cytosol] + l-isoleucine [extracellular space] + sodium [cytosol]
   Genes: 100760403 and 100689315

244. Amino Acid-Polyamine-Organocation (APC) TCDB:2.A.3.8.15 (r2003)
   l-asparagine [cytosol] + l-lysinium(1+) [extracellular space] -> l-asparagine [extracellular space] + l-lysinium(1+) [cytosol]
   Genes: (100760403 or 100759612) and 100689315

245. Y+LAT2 Utilized transport (r1967)
   l-asparagine [extracellular space] + l-lysinium(1+) [cytosol] + sodium [extracellular space] -> l-asparagine [cytosol] + l-lysinium(1+) [extracellular space] + sodium [cytosol]
   Genes: 100760403 and 100689315

246. Amino Acid-Polyamine-Organocation (APC) TCDB:2.A.3.8.15 (r2019)
   l-argininium(1+) [extracellular space] + l-asparagine [cytosol] -> l-argininium(1+) [cytosol] + l-asparagine [extracellular space]
   Genes: (100760403 or 100759612) and 100689315

247. Arginine/Lysine exchanger (Arg in) (ARGLYSex)
   l-argininium(1+) [extracellular space] + l-lysinium(1+) [cytosol] <-> l-argininium(1+) [cytosol] + l-lysinium(1+) [extracellular space]
   Genes: (100760403 and 100689315) or (100759612 and 100765887)

248. L-arginine transport via diffusion (ARGt5r)
   l-argininium(1+) [extracellular space] <-> l-argininium(1+) [cytosol]
   Genes: 100689176 or 100772617 or 100771829

249. Y+LAT2 Utilized transport (r1667)
   l-argininium(1+) [extracellular space] + ornithine [cytosol] <-> l-argininium(1+) [cytosol] + ornithine [extracellular space]
   Genes: 100760403 and 100689315

250. Y+LAT2 Utilized transport (r1668)
   l-argininium(1+) [extracellular space] + l-histidine [cytosol] + sodium [extracellular space] <-> l-argininium(1+) [cytosol] + l-histidine [extracellular space] + sodium [cytosol]
   Genes: 100760403 and 100689315

251. Y+LAT2 Utilized transport (r1669)
   l-argininium(1+) [extracellular space] + l-citrulline [cytosol] <-> l-argininium(1+) [cytosol] + l-citrulline [extracellular space]
   Genes: 100760403 and 100689315

252. Y+LAT2 Utilized transport (r1913)
   l-argininium(1+) [cytosol] + glycine [extracellular space] + sodium [extracellular space] -> l-argininium(1+) [extracellular space] + glycine [cytosol] + sodium [cytosol]
   Genes: 100760403 and 100689315

253. Transport by Y+Lat-2 into Extracellular Space (ARGN1ASPMDte)
   n1-acetylspermidine [cytosol] + l-argininium(1+) [extracellular space] -> n(1)-acetylspermidine [extracellular space] + l-argininium(1+) [cytosol]
   Genes: 100760403 and 100689315

254. Y+LAT2 Utilized transport (r1923)
   l-argininium(1+) [cytosol] + l-glutamine [extracellular space] + sodium [extracellular space] <-> l-argininium(1+) [extracellular space] + l-glutamine [cytosol] + sodium [cytosol]
   Genes: 100760403 and 100689315

255. L-arginine transport in via sodium symport (ARGt4)
   l-argininium(1+) [extracellular space] + sodium [extracellular space] -> l-argininium(1+) [cytosol] + sodium [cytosol]
   Genes: 100751194

256. Y+LAT2 Utilized transport (r1928)
   l-argininium(1+) [cytosol] + sodium [extracellular space] + l-serine [extracellular space] -> l-argininium(1+) [extracellular space] + sodium [cytosol] + l-serine [cytosol]
   Genes: 100760403 and 100689315

257. Putrescine Export via Putrescine/Arginine Exchanger (PTRCARGte)
   l-argininium(1+) [extracellular space] + putrescine [cytosol] -> l-argininium(1+) [cytosol] + putrescine [extracellular space]
   Genes: 100689315 and 100768258

258. Y+LAT2 Utilized transport (r1933)
   l-argininium(1+) [cytosol] + l-methionine [extracellular space] + sodium [extracellular space] <-> l-argininium(1+) [extracellular space] + l-methionine [cytosol] + sodium [cytosol]
   Genes: 100760403 and 100689315

259. Y+LAT2 Utilized transport (r1953)
   l-argininium(1+) [cytosol] + l-cysteine [extracellular space] + sodium [extracellular space] <-> l-argininium(1+) [extracellular space] + l-cysteine [cytosol] + sodium [cytosol]
   Genes: 100760403 and 100689315

260. Y+LAT2 / Y+LAT1 Utilized transport (r1958)
   l-argininium(1+) [cytosol] + l-leucine [extracellular space] + sodium [extracellular space] <-> l-argininium(1+) [extracellular space] + l-leucine [cytosol] + sodium [cytosol]
   Genes: (100760403 and 100689315) or (100768258 and 100689315)

261. Amino Acid-Polyamine-Organocation (APC) TCDB:2.A.3.8.15 (r2008)
   l-argininium(1+) [extracellular space] + glycine [cytosol] -> l-argininium(1+) [cytosol] + glycine [extracellular space]
   Genes: (100760403 or 100759612) and 100689315

262. Y+LAT2 Utilized transport (r1938)
   l-argininium(1+) [cytosol] + sodium [extracellular space] + l-tryptophan [extracellular space] -> l-argininium(1+) [extracellular space] + sodium [cytosol] + l-tryptophan [cytosol]
   Genes: 100760403 and 100689315

263. Amino Acid-Polyamine-Organocation (APC) TCDB:2.A.3.8.15 (r2010)
   l-argininium(1+) [extracellular space] + l-glutamine [cytosol] -> l-argininium(1+) [cytosol] + l-glutamine [extracellular space]
   Genes: (100760403 or 100759612) and 100689315

264. Y+LAT2 Utilized transport (r1943)
   l-argininium(1+) [cytosol] + sodium [extracellular space] + l-phenylalanine [extracellular space] -> l-argininium(1+) [extracellular space] + sodium [cytosol] + l-phenylalanine [cytosol]
   Genes: 100760403 and 100689315

265. Amino Acid-Polyamine-Organocation (APC) TCDB:2.A.3.8.15 (r2011)
   l-argininium(1+) [extracellular space] + l-serine [cytosol] -> l-argininium(1+) [cytosol] + l-serine [extracellular space]
   Genes: (100760403 or 100759612) and 100689315

266. Y+LAT2 Utilized transport (r1948)
   l-argininium(1+) [cytosol] + sodium [extracellular space] + l-tyrosine [extracellular space] -> l-argininium(1+) [extracellular space] + sodium [cytosol] + l-tyrosine [cytosol]
   Genes: 100760403 and 100689315

267. Amino Acid-Polyamine-Organocation (APC) TCDB:2.A.3.8.15 (r2012)
   l-argininium(1+) [extracellular space] + l-methionine [cytosol] -> l-argininium(1+) [cytosol] + l-methionine [extracellular space]
   Genes: (100760403 or 100759612) and 100689315

268. Y+LAT2 Utilized transport (r1963)
   l-argininium(1+) [cytosol] + sodium [extracellular space] + l-proline [extracellular space] -> l-argininium(1+) [extracellular space] + sodium [cytosol] + l-proline [cytosol]
   Genes: 100760403 and 100689315

269. Amino Acid-Polyamine-Organocation (APC) TCDB:2.A.3.8.15 (r2013)
   l-argininium(1+) [extracellular space] + l-tryptophan [cytosol] -> l-argininium(1+) [cytosol] + l-tryptophan [extracellular space]
   Genes: (100760403 or 100759612) and 100689315

270. Y+LAT2 Utilized transport (r1968)
   l-argininium(1+) [cytosol] + l-asparagine [extracellular space] + sodium [extracellular space] -> l-argininium(1+) [extracellular space] + l-asparagine [cytosol] + sodium [cytosol]
   Genes: 100760403 and 100689315

271. Amino Acid-Polyamine-Organocation (APC) TCDB:2.A.3.8.15 (r2014)
   l-argininium(1+) [extracellular space] + l-phenylalanine [cytosol] -> l-argininium(1+) [cytosol] + l-phenylalanine [extracellular space]
   Genes: (100760403 or 100759612) and 100689315

272. Y+LAT2 Utilized transport (r1973)
   l-argininium(1+) [cytosol] + sodium [extracellular space] + l-valine [extracellular space] -> l-argininium(1+) [extracellular space] + sodium [cytosol] + l-valine [cytosol]
   Genes: 100760403 and 100689315

273. Amino Acid-Polyamine-Organocation (APC) TCDB:2.A.3.8.15 (r2015)
   l-argininium(1+) [extracellular space] + l-tyrosine [cytosol] -> l-argininium(1+) [cytosol] + l-tyrosine [extracellular space]
   Genes: (100760403 or 100759612) and 100689315

274. Y+LAT2 Utilized transport (r1978)
   l-argininium(1+) [cytosol] + sodium [extracellular space] + l-threonine [extracellular space] -> l-argininium(1+) [extracellular space] + sodium [cytosol] + l-threonine [cytosol]
   Genes: 100760403 and 100689315

275. Amino Acid-Polyamine-Organocation (APC) TCDB:2.A.3.8.15 (r2016)
   l-argininium(1+) [extracellular space] + l-cysteine [cytosol] -> l-argininium(1+) [cytosol] + l-cysteine [extracellular space]
   Genes: (100760403 or 100759612) and 100689315

276. Y+LAT2 Utilized transport (r1983)
   l-argininium(1+) [cytosol] + l-homoserine [extracellular space] + sodium [extracellular space] -> l-argininium(1+) [extracellular space] + l-homoserine [cytosol] + sodium [cytosol]
   Genes: 100760403 and 100689315

277. Amino Acid-Polyamine-Organocation (APC) TCDB:2.A.3.8.15 (r2017)
   l-argininium(1+) [extracellular space] + l-leucine [cytosol] -> l-argininium(1+) [cytosol] + l-leucine [extracellular space]
   Genes: (100760403 or 100759612) and 100689315

278. Y+LAT2 Utilized transport (r1988)
   l-argininium(1+) [cytosol] + l-isoleucine [extracellular space] + sodium [extracellular space] -> l-argininium(1+) [extracellular space] + l-isoleucine [cytosol] + sodium [cytosol]
   Genes: 100760403 and 100689315

279. Amino Acid-Polyamine-Organocation (APC) TCDB:2.A.3.8.15 (r2018)
   l-argininium(1+) [extracellular space] + l-proline [cytosol] -> l-argininium(1+) [cytosol] + l-proline [extracellular space]
   Genes: (100760403 or 100759612) and 100689315

280. transport of Alanine by y+LAT1 or y+LAT2 with co-transporter of h in small intestine and kidney (ALAyLATthc)
   l-alanine [extracellular space] + l-argininium(1+) [cytosol] + H+ [extracellular space] -> l-alanine [cytosol] + l-argininium(1+) [extracellular space] + H+ [cytosol]
   Genes: (100689315 and 100760403) or (100689315 and 100768258)

281. transport of L-Ornithine into the cell in exchange for L-Alanine by b0,+AT transporter at the apical surfaces of the membranes of small intestine and renal cells. (ORNALArBATtc)
   l-alanine [cytosol] + ornithine [extracellular space] -> l-alanine [extracellular space] + ornithine [cytosol]
   Genes: 100759612 and 100765887

282. Y+LAT2 Utilized transport (r1920)
   l-alanine [extracellular space] + l-histidine [cytosol] + sodium [extracellular space] -> l-alanine [cytosol] + l-histidine [extracellular space] + sodium [cytosol]
   Genes: 100760403 and 100689315

283. L-histidine transport in via sodium symport (HISt4)
   l-histidine [extracellular space] + sodium [extracellular space] -> l-histidine [cytosol] + sodium [cytosol]
   Genes: 100769511 or 100689188 or 100769795

284. L-histidine transport via diffusion and Transport of L-Histidine by y+ transporter (HISCAT1) (HIStiDF)
   l-histidine [extracellular space] <-> l-histidine [cytosol]
   Genes: 100768667 and 100689315

285. Histidine transport (Na, H coupled) and Transport of L-Histidine into the cell coupled with co-transport with Sodium and counter transport with proton by SNAT5 transporter. (HIStN1)
   H+ [cytosol] + l-histidine [extracellular space] + sodium [extracellular space] <-> H+ [extracellular space] + l-histidine [cytosol] + sodium [cytosol]
   Genes: 100767098 or 100754504

286. Y+LAT2 Utilized transport (r1665)
   l-histidine [cytosol] + l-lysinium(1+) [extracellular space] <-> l-histidine [extracellular space] + l-lysinium(1+) [cytosol]
   Genes: 100760403 and 100689315

287. HMR 9593 (HMR_9593)
   chloride [extracellular space] + l-histidine [extracellular space] + 2 sodium [extracellular space] -> chloride [cytosol] + l-histidine [cytosol] + 2 sodium [cytosol]

288. transport of L-Arginine into the intestinal cells by ATB0 transporter (ARGATB0tc)
   l-argininium(1+) [extracellular space] + chloride [extracellular space] + 2 sodium [extracellular space] <-> l-argininium(1+) [cytosol] + chloride [cytosol] + 2 sodium [cytosol]
   Genes: 100751194

289. transport of Glutamine by y+LAT1 or y+LAT2 with co-transporter of h in small intestine and kidney (GLNyLATthc)
   l-argininium(1+) [cytosol] + l-glutamine [extracellular space] + H+ [extracellular space] -> l-argininium(1+) [extracellular space] + l-glutamine [cytosol] + H+ [cytosol]
   Genes: (100689315 and 100760403) or (100689315 and 100768258)

290. Amino Acid-Polyamine-Organocation (APC) TCDB:2.A.3.8.15 (r2020)
   l-argininium(1+) [extracellular space] + l-valine [cytosol] -> l-argininium(1+) [cytosol] + l-valine [extracellular space]
   Genes: (100760403 or 100759612) and 100689315

291. Transport of L-Histidine by y+LAT1 or y+LAT2 transporters in small intestine and kidney (HISyLATtc)
   l-argininium(1+) [cytosol] + l-histidine [extracellular space] + sodium [extracellular space] -> l-argininium(1+) [extracellular space] + l-histidine [cytosol] + sodium [cytosol]
   Genes: (100689315 and 100760403) or (100768258 and 100689315)

292. Amino Acid-Polyamine-Organocation (APC) TCDB:2.A.3.8.15 (r2021)
   l-argininium(1+) [extracellular space] + l-threonine [cytosol] -> l-argininium(1+) [cytosol] + l-threonine [extracellular space]
   Genes: (100760403 or 100759612) and 100689315

293. Transport of Histidine by y+LAT1 or y+LAT2 with co-transporter of h in small intestine and kidney (HISyLATthc)
   l-argininium(1+) [cytosol] + H+ [extracellular space] + l-histidine [extracellular space] -> l-argininium(1+) [extracellular space] + H+ [cytosol] + l-histidine [cytosol]
   Genes: (100689315 and 100760403) or (100768258 and 100689315)

294. Amino Acid-Polyamine-Organocation (APC) TCDB:2.A.3.8.15 (r2022)
   l-argininium(1+) [extracellular space] + l-homoserine [cytosol] -> l-argininium(1+) [cytosol] + l-homoserine [extracellular space]
   Genes: (100760403 or 100759612) and 100689315

295. transport of Leucine by y+LAT1 or y+LAT2 with co-transporter of h in small intestine and kidney (LEUyLAThtc)
   l-argininium(1+) [cytosol] + H+ [extracellular space] + l-leucine [extracellular space] -> l-argininium(1+) [extracellular space] + H+ [cytosol] + l-leucine [cytosol]
   Genes: (100689315 and 100760403) or (100689315 and 100768258)

296. Amino Acid-Polyamine-Organocation (APC) TCDB:2.A.3.8.15 (r2023)
   l-argininium(1+) [extracellular space] + l-isoleucine [cytosol] -> l-argininium(1+) [cytosol] + l-isoleucine [extracellular space]
   Genes: (100760403 or 100759612) and 100689315

297. transport of Methionine by y+LAT1 or y+LAT2 with co-transporter of h in small intestine and kidney (METyLATthc)
   l-argininium(1+) [cytosol] + H+ [extracellular space] + l-methionine [extracellular space] -> l-argininium(1+) [extracellular space] + H+ [cytosol] + l-methionine [cytosol]
   Genes: (100689315 and 100760403) or (100689315 and 100768258)

298. L-methionine transport via diffusion (extracellular to cytosol) (METtec)
   l-methionine [extracellular space] <-> l-methionine [cytosol]
   Genes: 100757617 or 100767730

299. Amino Acid-Polyamine-Organocation (APC) TCDB:2.A.3.8.1 (r1546)
   glycine [extracellular space] + l-methionine [cytosol] <-> glycine [cytosol] + l-methionine [extracellular space]
   Genes: 100768667

300. L-cysteine/glycine reversible exchanger (CYSGLYex)
   l-cysteine [cytosol] + glycine [extracellular space] <-> l-cysteine [extracellular space] + glycine [cytosol]
   Genes: (100689315 and 100770731) or (100769905 and 100689315)

301. L-cysteine/L-glutamine Na-dependent exchange (Cys-L in) (CYSGLNNaEx)
   l-cysteine [extracellular space] + l-glutamine [cytosol] + sodium [extracellular space] -> l-cysteine [cytosol] + l-glutamine [extracellular space] + sodium [cytosol]
   Genes: 100763902

302. transport of L-Cysteine into the cell and efflux of L-Phenylalanine out of the cell by LAT2 on the basolateral surfaces of kidney and intestine and Amino Acid-Polyamine-Organocation (APC) TCDB:2.A.3.8.1 (CYSPHELAT2tc)
   l-cysteine [extracellular space] + l-phenylalanine [cytosol] <-> l-cysteine [cytosol] + l-phenylalanine [extracellular space]
   Genes: 100770731 and 100689315

303. L-cysteine transport via diffusion (extracellular to cytosol) (CYStec)
   l-cysteine [extracellular space] <-> l-cysteine [cytosol]
   Genes: 100767730

304. L-cysteine/L-glutamine Na-dependent exchange (Gln-L in) (GLNCYSNaEx)
   l-cysteine [cytosol] + l-glutamine [extracellular space] + sodium [extracellular space] -> l-cysteine [extracellular space] + l-glutamine [cytosol] + sodium [cytosol]
   Genes: 100763902

305. L-serine/L-cysteine Na-dependent exchange (Cys-L in) (CYSSERNaEx)
   l-cysteine [extracellular space] + sodium [extracellular space] + l-serine [cytosol] -> l-cysteine [cytosol] + sodium [cytosol] + l-serine [extracellular space]
   Genes: 100763902